A KEGG organism pathway
Organism: Gekko japonicus (Schlegel's Japanese gecko) (Eukaryotes > Animals > Reptiles > Squamata) (part 1 of 3)
Genes are placed on KEGG's reference pathway by orthology. The organism may not use every step.

Reaction sequence 1:
1) Glycine <=> 5-Aminolevulinate. Succinyl-CoA + Glycine <=> 5-Aminolevulinate + CoA + CO2 (R00830, EC 2.3.1.37). Catalysed by 5-aminolevulinate synthase: ALAS1 (107118547), ALAS2 (107121338).
2) 5-Aminolevulinate <=> Porphobilinogen. 2 5-Aminolevulinate <=> Porphobilinogen + 2 H2O (R00036, EC 4.2.1.24). Catalysed by porphobilinogen synthase: ALAD (107120414).
3) Porphobilinogen <=> Hydroxymethylbilane. 4 Porphobilinogen + H2O <=> Hydroxymethylbilane + 4 Ammonia (R00084, EC 2.5.1.61). Catalysed by hydroxymethylbilane synthase: HMBS (107124552).
4) Hydroxymethylbilane <=> Uroporphyrinogen III. Hydroxymethylbilane <=> Uroporphyrinogen III + H2O (R03165, EC 4.2.1.75). Catalysed by uroporphyrinogen-III synthase: UROS (107119223).
5) Uroporphyrinogen III <=> Coproporphyrinogen III. Uroporphyrinogen III <=> Coproporphyrinogen III + 4 CO2 (R03197, EC 4.1.1.37). Catalysed by uroporphyrinogen decarboxylase: UROD (107107908).
6) Coproporphyrinogen III <=> Protoporphyrinogen IX. Coproporphyrinogen III + Oxygen <=> Protoporphyrinogen IX + 2 CO2 + 2 H2O (R03220, EC 1.3.3.3). Catalysed by coproporphyrinogen III oxidase: CPOX (107124732).
7) Protoporphyrinogen IX <=> Protoporphyrin. Protoporphyrinogen IX + 3 Oxygen <=> Protoporphyrin + 3 Hydrogen peroxide (R03222, EC 1.3.3.4). Catalysed by protoporphyrinogen/coproporphyrinogen III oxidase: PPOX (107121748).
8) Protoporphyrin <=> Heme. Protoporphyrin + Fe2+ <=> Heme + 2 H+ (R00310, EC 4.98.1.1). Catalysed by protoporphyrin/coproporphyrin ferrochelatase: FECH (107111203).

Reaction sequence 2:
1) Acetyl-CoA <=> Acetoacetyl-CoA. 2 Acetyl-CoA <=> CoA + Acetoacetyl-CoA (R00238, EC 2.3.1.16, 2.3.1.9). Catalysed by acetyl-CoA C-acetyltransferase: ACAT2 (107111947), ACAT1 (107113475); acetyl-CoA acyltransferase 2: ACAA2 (107109968); acetyl-CoA acyltransferase: HADHB (107113773); acetyl-CoA acyltransferase 1: ACAA1 (107107954).
2) Acetoacetyl-CoA + Acetyl-CoA <=> (S)-3-Hydroxy-3-methylglutaryl-CoA. (S)-3-Hydroxy-3-methylglutaryl-CoA + CoA <=> Acetyl-CoA + H2O + Acetoacetyl-CoA (R01978, EC 2.3.3.10). Catalysed by hydroxymethylglutaryl-CoA synthase: HMGCS2 (107119939), HMGCS1 (107121561).
3) (S)-3-Hydroxy-3-methylglutaryl-CoA <=> (R)-Mevalonate. (R)-Mevalonate + CoA + 2 NADP+ <=> (S)-3-Hydroxy-3-methylglutaryl-CoA + 2 NADPH + 2 H+ (R02082, EC 1.1.1.34). Catalysed by hydroxymethylglutaryl-CoA reductase (NADPH): HMGCR (107118163).
4) (R)-Mevalonate <=> (R)-5-Phosphomevalonate. ATP + (R)-Mevalonate <=> ADP + (R)-5-Phosphomevalonate (R02245, EC 2.7.1.36). Catalysed by mevalonate kinase: MVK (107112170).
5) (R)-5-Phosphomevalonate <=> (R)-5-Diphosphomevalonate. ATP + (R)-5-Phosphomevalonate <=> ADP + (R)-5-Diphosphomevalonate (R03245, EC 2.7.4.2). Catalysed by phosphomevalonate kinase: PMVK (107117084).
6) (R)-5-Diphosphomevalonate <=> Isopentenyl diphosphate. ATP + (R)-5-Diphosphomevalonate <=> ADP + Orthophosphate + Isopentenyl diphosphate + CO2 (R01121, EC 4.1.1.33). Catalysed by diphosphomevalonate decarboxylase: MVD (107119315).
7) Isopentenyl diphosphate <=> Dimethylallyl diphosphate (R01123, EC 5.3.3.2). Catalysed by isopentenyl-diphosphate Delta-isomerase: 107120493.

Reaction sequence 3:
1) Dimethylallyl diphosphate + Isopentenyl diphosphate <=> Geranyl diphosphate. Dimethylallyl diphosphate + Isopentenyl diphosphate <=> Diphosphate + Geranyl diphosphate (R01658, EC 2.5.1.1). Catalysed by farnesyl diphosphate synthase: FDPS (107119557); geranylgeranyl diphosphate synthase, type III: GGPS1 (107117724).
2) Geranyl diphosphate + Isopentenyl diphosphate <=> trans,trans-Farnesyl diphosphate. Geranyl diphosphate + Isopentenyl diphosphate <=> Diphosphate + trans,trans-Farnesyl diphosphate (R02003, EC 2.5.1.10). Catalysed by farnesyl diphosphate synthase: FDPS; geranylgeranyl diphosphate synthase, type III: GGPS1.
3) trans,trans-Farnesyl diphosphate + Isopentenyl diphosphate <=> Geranylgeranyl diphosphate. trans,trans-Farnesyl diphosphate + Isopentenyl diphosphate <=> Diphosphate + Geranylgeranyl diphosphate (R02061, EC 2.5.1.29). Catalysed by geranylgeranyl diphosphate synthase, type III: GGPS1.

Reaction sequence 4 (genes listed for only part of it):
1) trans,trans-Farnesyl diphosphate <=> Presqualene diphosphate. 2 trans,trans-Farnesyl diphosphate <=> Diphosphate + Presqualene diphosphate (R00702, EC 2.5.1.21). Catalysed by farnesyl-diphosphate farnesyltransferase: FDFT1 (107120762).
2) Presqualene diphosphate <=> Squalene. Presqualene diphosphate + NADPH + H+ <=> Diphosphate + Squalene + NADP+ (R02872, EC 2.5.1.21). Catalysed by farnesyl-diphosphate farnesyltransferase: FDFT1.
3) Squalene <=> (S)-2,3-Epoxysqualene. Squalene + Oxygen + [Reduced NADPH---hemoprotein reductase] <=> (S)-2,3-Epoxysqualene + [Oxidized NADPH---hemoprotein reductase] + H2O (R02874, EC 1.14.14.17). Catalysed by squalene monooxygenase: SQLE (107118942).
4) (S)-2,3-Epoxysqualene <=> Lanosterol (R03199, EC 5.4.99.7). Catalysed by lanosterol synthase: LSS (107122323).
5) Lanosterol <=> 4,4-Dimethyl-5alpha-cholesta-8,14,24-trien-3beta-ol. Lanosterol + 3 [Reduced NADPH---hemoprotein reductase] + 3 Oxygen <=> 4,4-Dimethyl-5alpha-cholesta-8,14,24-trien-3beta-ol + Formate + 3 [Oxidized NADPH---hemoprotein reductase] + 4 H2O (R05640, EC 1.14.14.154). Catalysed by sterol 14alpha-demethylase: 107108228.
6) 4,4-Dimethyl-5alpha-cholesta-8,14,24-trien-3beta-ol <=> 14-Demethyllanosterol. 14-Demethyllanosterol + NADP+ <=> 4,4-Dimethyl-5alpha-cholesta-8,14,24-trien-3beta-ol + NADPH + H+ (R05639, EC 1.3.1.70). Catalysed by Delta14-sterol reductase: TM7SF2 (107110095); Delta14-sterol reductase (lamin-B receptor): LBR (107106332).
7) 14-Demethyllanosterol <=> 4alpha-Methylzymosterol-4-carboxylate. 14-Demethyllanosterol + 6 Ferrocytochrome b5 + 3 Oxygen + 6 H+ <=> 4alpha-Methylzymosterol-4-carboxylate + 6 Ferricytochrome b5 + 4 H2O (R07509, EC 1.14.18.9). Catalysed by methylsterol monooxygenase: MSMO1 (107116888).
8) 4alpha-Methylzymosterol-4-carboxylate <=> 3-Keto-4-methylzymosterol. 4alpha-Methylzymosterol-4-carboxylate + NADP+ <=> 3-Keto-4-methylzymosterol + NADPH + H+ + CO2 (R07494, EC 1.1.1.170). Catalysed by sterol-4alpha-carboxylate 3-dehydrogenase (decarboxylating): NSDHL (107118212).
9) 3-Keto-4-methylzymosterol <=> 4alpha-Methylzymosterol. 3-Keto-4-methylzymosterol + NADPH + H+ <=> 4alpha-Methylzymosterol + NADP+ (R07495, EC 1.1.1.270). Catalysed by 17beta-estradiol 17-dehydrogenase / 3beta-hydroxysteroid 3-dehydrogenase: HSD17B7 (107121042).
10) 4alpha-Methylzymosterol <=> 4alpha-Carboxy-5alpha-cholesta-8,24-dien-3beta-ol. 4alpha-Methylzymosterol + 6 Ferrocytochrome b5 + 3 Oxygen + 6 H+ <=> 4alpha-Carboxy-5alpha-cholesta-8,24-dien-3beta-ol + 6 Ferricytochrome b5 + 4 H2O (R12403, EC 1.14.18.9). Catalysed by methylsterol monooxygenase: MSMO1.
11) 4alpha-Carboxy-5alpha-cholesta-8,24-dien-3beta-ol <=> Zymosterone. 4alpha-Carboxy-5alpha-cholesta-8,24-dien-3beta-ol + NADP+ <=> Zymosterone + NADPH + H+ + CO2 (R12404, EC 1.1.1.170). Catalysed by sterol-4alpha-carboxylate 3-dehydrogenase (decarboxylating): NSDHL.
12) Zymosterone <=> Zymosterol. Zymosterone + NADPH + H+ <=> Zymosterol + NADP+ (R12405, EC 1.1.1.270). Catalysed by 17beta-estradiol 17-dehydrogenase / 3beta-hydroxysteroid 3-dehydrogenase: HSD17B7.
13) Zymosterol <=> Fecosterol. Reaction R04427. No gene is listed for this step.
14) Fecosterol => Episterol. Reaction R07497. No gene is listed for this step.
15) Episterol <=> 5-Dehydroepisterol. Episterol + 2 Ferrocytochrome b5 + Oxygen + 2 H+ <=> 5-Dehydroepisterol + 2 Ferricytochrome b5 + 2 H2O (R07491, EC 1.14.19.20). Catalysed by Delta7-sterol 5-desaturase: SC5D (107125348).
16) 5-Dehydroepisterol <=> Ergosta-5,7,22,24(28)-tetraen-3beta-ol. Reaction R07506. No gene is listed for this step.
17) Ergosta-5,7,22,24(28)-tetraen-3beta-ol <=> Ergosterol. Reaction R05641. No gene is listed for this step.
18) Ergosterol => Vitamin D2. Ergosterol + hn <=> Vitamin D2 (R03677). Non-enzymatic.

Reaction sequence 5 (genes listed for only part of it):
1) D-Ribulose 1,5-bisphosphate <=> 2-Phosphoglycolate + 3-Phospho-D-glycerate. Reaction R03140. No gene is listed for this step.
2) 2-Phosphoglycolate <=> Glycolate. 2-Phosphoglycolate + H2O <=> Glycolate + Orthophosphate (R01334, EC 3.1.3.18). Catalysed by phosphoglycolate phosphatase: PGP (107125592).
3) Glycolate + Oxygen <=> Glyoxylate + Hydrogen peroxide (R00475, EC 1.1.3.15). Catalysed by (S)-2-hydroxy-acid oxidase: HAO1 (107108911), HAO2 (107116035).
4) Hydrogen peroxide <=> Oxygen. 2 Hydrogen peroxide <=> Oxygen + 2 H2O (R00009, EC 1.11.1.6). Catalysed by catalase: CAT (107110142).
5) From the product of step 3: Glyoxylate + L-Glutamate <=> 2-Oxoglutarate + Glycine. Glycine + 2-Oxoglutarate <=> Glyoxylate + L-Glutamate (R00372, EC 2.6.1.44). Catalysed by alanine-glyoxylate transaminase / (R)-3-amino-2-methylpropionate-pyruvate transaminase: AGXT2 (107107502); alanine-glyoxylate transaminase / serine-glyoxylate transaminase / serine-pyruvate transaminase: AGXT (107123591).
* Alternative to step 5: Glyoxylate => Glycine. L-Alanine + Glyoxylate <=> Pyruvate + Glycine (R00369, EC 2.6.1.44). Catalysed by alanine-glyoxylate transaminase / (R)-3-amino-2-methylpropionate-pyruvate transaminase: AGXT2; alanine-glyoxylate transaminase / serine-glyoxylate transaminase / serine-pyruvate transaminase: AGXT.
6) Glycine <=> L-Serine. 5,10-Methylenetetrahydrofolate + Glycine + H2O <=> Tetrahydrofolate + L-Serine (R00945, EC 2.1.2.1). Catalysed by glycine hydroxymethyltransferase: SHMT1 (107108820), SHMT2 (107109772).
7) L-Serine + Glyoxylate <=> Hydroxypyruvate + Glycine (R00588, EC 2.6.1.45). Catalysed by alanine-glyoxylate transaminase / serine-glyoxylate transaminase / serine-pyruvate transaminase: AGXT.
8) Hydroxypyruvate <=> D-Glycerate. D-Glycerate + NAD+ <=> Hydroxypyruvate + NADH + H+ (R01388, EC 1.1.1.81). Catalysed by glyoxylate/hydroxypyruvate reductase: GRHPR (107107231). Alternatively: D-Glycerate + NADP+ <=> Hydroxypyruvate + NADPH + H+ (R01392, EC 1.1.1.79, 1.1.1.81). Catalysed by glyoxylate/hydroxypyruvate reductase: GRHPR.
9) D-Glycerate <=> 3-Phospho-D-glycerate. Reaction R01514. No gene is listed for this step.
10) From the product of step 7: Glycine <=> Ammonia. Glycine + Tetrahydrofolate + NAD+ <=> 5,10-Methylenetetrahydrofolate + Ammonia + CO2 + NADH + H+ (R01221, EC 1.4.1.27). Catalysed by glycine cleavage system P protein (glycine dehydrogenase): GLDC (107116119); dihydrolipoyl dehydrogenase: DLD (107119908); glycine cleavage system T protein (aminomethyltransferase): AMT (107107154); glycine cleavage system H protein: GCSH (107105780).

Reaction sequence 6 (genes listed for only part of it):
1) Ammonia <=> L-Glutamine. ATP + L-Glutamate + Ammonia <=> ADP + Orthophosphate + L-Glutamine (R00253, EC 6.3.1.2). Catalysed by glutamine synthetase: 107113657, 107118791.
2) L-Glutamine <=> Carbamoyl phosphate. 2 ATP + L-Glutamine + HCO3- + H2O <=> 2 ADP + Orthophosphate + L-Glutamate + Carbamoyl phosphate (R00575, EC 6.3.5.5). Catalysed by carbamoyl-phosphate synthase / aspartate carbamoyltransferase / dihydroorotase: CAD (107113765).
3) Carbamoyl phosphate <=> L-Citrulline. Carbamoyl phosphate + L-Ornithine <=> Orthophosphate + L-Citrulline (R01398, EC 2.1.3.3). Catalysed by ornithine carbamoyltransferase: OTC (107116216).
4) L-Citrulline <=> N-(L-Arginino)succinate. ATP + L-Citrulline + L-Aspartate <=> AMP + Diphosphate + N-(L-Arginino)succinate (R01954, EC 6.3.4.5). Catalysed by argininosuccinate synthase: ASS1 (107110689).
5) N-(L-Arginino)succinate <=> L-Arginine. N-(L-Arginino)succinate <=> Fumarate + L-Arginine (R01086, EC 4.3.2.1). Catalysed by argininosuccinate lyase: ASL (107112499).
6) L-Arginine <=> CO2 + Ammonia. Reaction R13308. No gene is listed for this step.

Reaction sequence 7 (genes listed for only part of it):
1) Acetyl-CoA + Oxaloacetate <=> Citrate. Citrate + CoA <=> Acetyl-CoA + H2O + Oxaloacetate (R00351, EC 2.3.3.1). Catalysed by citrate synthase: CS (107120917).
2) Citrate <=> cis-Aconitate. Citrate <=> cis-Aconitate + H2O (R01325, EC 4.2.1.3). Catalysed by aconitate hydratase: ACO1 (107113236), ACO2 (107117119).
3) cis-Aconitate <=> Isocitrate. Isocitrate <=> cis-Aconitate + H2O (R01900, EC 4.2.1.3). Catalysed by aconitate hydratase: ACO1, ACO2.
4) Isocitrate <=> Glyoxylate. Reaction R00479. No gene is listed for this step.
5) Acetyl-CoA + Glyoxylate => (S)-Malate. Reaction R00472 or R00473 then R10612. No gene is listed for this step.
6) (S)-Malate <=> Oxaloacetate. (S)-Malate + NAD+ <=> Oxaloacetate + NADH + H+ (R00342, EC 1.1.1.37). Catalysed by malate dehydrogenase: MDH1 (107120025); malate dehydrogenase: MDH2 (107107697).

Further reactions:
* Obtusifoliol <=> 4alpha-Methyl-5alpha-ergosta-8,14,24(28)-trien-3beta-ol. Obtusifoliol + 3 [Reduced NADPH---hemoprotein reductase] + 3 Oxygen <=> 4alpha-Methyl-5alpha-ergosta-8,14,24(28)-trien-3beta-ol + Formate + 3 [Oxidized NADPH---hemoprotein reductase] + 4 H2O (R05731, EC 1.14.14.154). Catalysed by sterol 14alpha-demethylase: 107108228.
* 4alpha-Methyl-5alpha-ergosta-8,14,24(28)-trien-3beta-ol <=> 4alpha-Methylfecosterol. 4alpha-Methyl-5alpha-ergosta-8,14,24(28)-trien-3beta-ol + NADPH + H+ <=> 4alpha-Methylfecosterol + NADP+ (R07483, EC 1.3.1.70). Catalysed by Delta14-sterol reductase: TM7SF2.
* 4alpha-Methylfecosterol <=> 24-Methylenelophenol (R07484, EC 5.3.3.5). Catalysed by cholestenol Delta-isomerase: EBP (107120738).
* Delta7-Avenasterol <=> 5-Dehydroavenasterol. Delta7-Avenasterol + 2 Ferrocytochrome b5 + Oxygen + 2 H+ <=> 5-Dehydroavenasterol + 2 Ferricytochrome b5 + 2 H2O (R07486, EC 1.14.19.20). Catalysed by Delta7-sterol 5-desaturase: SC5D.
* 5-Dehydroavenasterol <=> Isofucosterol (R07487, EC 1.3.1.21). Catalysed by 7-dehydrocholesterol reductase: DHCR7 (107121513).
* Isofucosterol <=> beta-Sitosterol. Isofucosterol + NADPH + H+ <=> beta-Sitosterol + NADP+ (R07488, EC 1.3.1.-). Catalysed by Delta24-sterol reductase: DHCR24 (107123068).
* 5-Dehydroepisterol <=> 24-Methylenecholesterol (R07492, EC 1.3.1.21). Catalysed by 7-dehydrocholesterol reductase: DHCR7.
* 24-Methylenecholesterol <=> Campesterol. 24-Methylenecholesterol + NADPH + H+ <=> Campesterol + NADP+ (R07493, EC 1.3.1.-). Catalysed by Delta24-sterol reductase: DHCR24.
* OPC8-CoA <=> trans-2-Enoyl-OPC8-CoA. OPC8-CoA + FAD <=> trans-2-Enoyl-OPC8-CoA + FADH2 (R07888, EC 1.3.3.6). Catalysed by acyl-CoA oxidase: ACOX1 (107113191), ACOX3 (107119031).
* 3-Oxo-OPC8-CoA <=> OPC6-CoA. OPC6-CoA + Acetyl-CoA <=> CoA + 3-Oxo-OPC8-CoA (R07891, EC 2.3.1.16). Catalysed by acetyl-CoA acyltransferase 1: ACAA1.
* OPC6-CoA <=> trans-2-Enoyl-OPC6-CoA. OPC6-CoA + FAD <=> trans-2-Enoyl-OPC6-CoA + FADH2 (R07892, EC 1.3.3.6). Catalysed by acyl-CoA oxidase: ACOX1, ACOX3.
* 3-Oxo-OPC6-CoA <=> OPC4-CoA. OPC4-CoA + Acetyl-CoA <=> CoA + 3-Oxo-OPC6-CoA (R07895, EC 2.3.1.16). Catalysed by acetyl-CoA acyltransferase 1: ACAA1.
* OPC4-CoA <=> trans-2-Enoyl-OPC4-CoA. OPC4-CoA + FAD <=> trans-2-Enoyl-OPC4-CoA + FADH2 (R07896, EC 1.3.3.6). Catalysed by acyl-CoA oxidase: ACOX1, ACOX3.
* 3-Oxo-OPC4-CoA <=> (+)-7-Isojasmonic acid CoA. (+)-7-Isojasmonic acid CoA + Acetyl-CoA <=> CoA + 3-Oxo-OPC4-CoA (R07899, EC 2.3.1.16). Catalysed by acetyl-CoA acyltransferase 1: ACAA1.
* Isopentenyl phosphate <=> Isopentenyl diphosphate. ATP + Isopentenyl phosphate <=> ADP + Isopentenyl diphosphate (R10093, EC 2.7.4.26). Catalysed by isopentenyl phosphate kinase: 107107948.
* 3-Methyl-2-oxobutanoic acid <=> L-Valine. L-Valine + 2-Oxoglutarate <=> 3-Methyl-2-oxobutanoic acid + L-Glutamate (R01214, EC 2.6.1.42). Catalysed by branched-chain amino acid aminotransferase: 107106960, 107119791.
* (S)-3-Methyl-2-oxopentanoic acid <=> L-Isoleucine. L-Isoleucine + 2-Oxoglutarate <=> (S)-3-Methyl-2-oxopentanoic acid + L-Glutamate (R02199, EC 2.6.1.42). Catalysed by branched-chain amino acid aminotransferase: 107106960, 107119791.
* L-Glutamate <=> L-Glutamyl-tRNA(Glu). tRNA(Glu) + L-Glutamate + ATP <=> L-Glutamyl-tRNA(Glu) + Diphosphate + AMP (R05578, EC 6.1.1.17). Catalysed by glutamyl-tRNA synthetase: EARS2 (107126210); bifunctional glutamyl/prolyl-tRNA synthetase: EPRS1 (107122302).
* Riboflavin <=> FMN. ATP + Riboflavin <=> ADP + FMN (R00549, EC 2.7.1.26). Catalysed by riboflavin kinase: RFK (107108746).
* FMN <=> FAD. ATP + FMN <=> Diphosphate + FAD (R00161, EC 2.7.7.2). Catalysed by FAD synthetase: FLAD1 (107117095).
* 4-Hydroxybenzoate + all-trans-Polyprenyl diphosphate <=> 4-Hydroxy-3-polyprenylbenzoate. all-trans-Polyprenyl diphosphate + 4-Hydroxybenzoate <=> 4-Hydroxy-3-polyprenylbenzoate + Diphosphate (R05000, EC 2.5.1.39). Catalysed by 4-hydroxybenzoate polyprenyltransferase: COQ2 (107116066).
* 2-Methoxy-6-all-trans-polyprenyl-1,4-benzoquinol <=> 5-Methoxy-2-methyl-3-(all-trans-polyprenyl)benzene-1,4-diol. S-Adenosyl-L-methionine + 2-Methoxy-6-all-trans-polyprenyl-1,4-benzoquinol <=> S-Adenosyl-L-homocysteine + 5-Methoxy-2-methyl-3-(all-trans-polyprenyl)benzene-1,4-diol (R09737, EC 2.1.1.201). Catalysed by 2-methoxy-6-polyprenyl-1,4-benzoquinol methylase: COQ5 (107126104).
* 5-Methoxy-2-methyl-3-(all-trans-polyprenyl)benzene-1,4-diol <=> 3-Demethylubiquinol. 5-Methoxy-2-methyl-3-(all-trans-polyprenyl)benzene-1,4-diol + Reduced acceptor + Oxygen <=> 3-Demethylubiquinol + Acceptor + H2O (R12067, EC 1.14.99.60). Catalysed by 3-demethoxyubiquinol 3-hydroxylase: COQ7 (107114587).
* D-Fructose 6-phosphate <=> D-Mannose 6-phosphate. D-Mannose 6-phosphate <=> D-Fructose 6-phosphate (R00772, EC 5.3.1.8). Catalysed by mannose-6-phosphate isomerase: MPI (107117754).
* D-Mannose 6-phosphate <=> D-Mannose 1-phosphate (R01818, EC 5.4.2.8). Catalysed by phosphomannomutase: PMM1 (107117125), 107125828.
* D-Mannose 1-phosphate <=> GDP-mannose. GTP + D-Mannose 1-phosphate <=> Diphosphate + GDP-mannose (R00885, EC 2.7.7.13). Catalysed by mannose-1-phosphate guanylyltransferase: GMPPB (107107135), GMPPA (107123631).
* L-Galactose <=> L-Galactono-1,4-lactone. L-Galactose + NAD+ <=> L-Galactono-1,4-lactone + NADH + H+ (R07675, EC 1.1.1.122). Catalysed by D-threo-aldose 1-dehydrogenase: 107105644.
* L-Methionine <=> S-Adenosyl-L-methionine. Orthophosphate + Diphosphate + S-Adenosyl-L-methionine <=> ATP + L-Methionine + H2O (R00177, EC 2.5.1.6). Catalysed by S-adenosylmethionine synthetase: 107106371, MAT2A (107107816), 107117243, MAT2B (107122418).
* L-Tryptophan <=> Tryptamine. L-Tryptophan <=> Tryptamine + CO2 (R00685, EC 4.1.1.105, 4.1.1.28). Catalysed by aromatic-L-amino-acid/L-tryptophan decarboxylase: DDC (107121867).
* Amylose <=> Starch (R02110, EC 2.4.1.18). Catalysed by 1,4-alpha-glucan branching enzyme: GBE1 (107122344).
* L-Aspartate <=> beta-Alanine. L-Aspartate <=> beta-Alanine + CO2 (R00489, EC 4.1.1.11, 4.1.1.15). Catalysed by glutamate decarboxylase: GAD1 (107107047), GAD2 (107113056); sulfinoalanine decarboxylase / aspartate 1-decarboxylase: GADL1 (107116493), CSAD (107118963).
* dTDP-glucose <=> dTDP-4-oxo-6-deoxy-D-glucose. dTDP-glucose <=> dTDP-4-oxo-6-deoxy-D-glucose + H2O (R06513, EC 4.2.1.46). Catalysed by dTDP-glucose 4,6-dehydratase: TGDS (107118653).
* Phenylpyruvate <=> L-Phenylalanine. L-Phenylalanine + 2-Oxoglutarate <=> Phenylpyruvate + L-Glutamate (R00694, EC 2.6.1.1, 2.6.1.5). Catalysed by tyrosine aminotransferase: TAT (107124716); aspartate aminotransferase, cytoplasmic: GOT1L1 (107108160), GOT1 (107121133); aspartate aminotransferase, mitochondrial: GOT2 (107125684).
* 24-Methylenecholesterol <=> 24-epi-Campesterol. 24-Methylenecholesterol + NADPH + H+ <=> 24-epi-Campesterol + NADP+ (R11096, EC 1.3.1.-). Catalysed by Delta24-sterol reductase: DHCR24.
* trans,trans-Farnesyl diphosphate <=> ditrans,polycis-Polyprenyl diphosphate. trans,trans-Farnesyl diphosphate + n Isopentenyl diphosphate <=> ditrans,polycis-Polyprenyl diphosphate + n Diphosphate (R05556, EC 2.5.1.87). Catalysed by ditrans,polycis-polyprenyl diphosphate synthase: DHDDS (107110426); dehydrodolichyl diphosphate syntase complex subunit NUS1: NUS1 (107108616).
* trans,trans-Farnesyl diphosphate <=> all-trans-Decaprenyl diphosphate. trans,trans-Farnesyl diphosphate + 7 Isopentenyl diphosphate <=> all-trans-Decaprenyl diphosphate + 7 Diphosphate (R09249, EC 2.5.1.91). Catalysed by decaprenyl-diphosphate synthase subunit 1: PDSS1 (107113059).
* trans,trans-Farnesyl diphosphate <=> S-Farnesyl protein. trans,trans-Farnesyl diphosphate + Protein-cysteine <=> S-Farnesyl protein + Diphosphate (R09844, EC 2.5.1.58). Catalysed by protein farnesyltransferase subunit beta: 107121947; protein farnesyltransferase/geranylgeranyltransferase type-1 subunit alpha: FNTA (107120943).
* S-Farnesyl protein <=> Protein C-terminal S-farnesyl-L-cysteine. S-Farnesyl protein + H2O <=> Protein C-terminal S-farnesyl-L-cysteine + Peptide (R09845, EC 3.4.24.84). Catalysed by STE24 endopeptidase: ZMPSTE24 (107116666); intramembrane prenyl-peptidase: RCE1 (107111047).
* Protein C-terminal S-farnesyl-L-cysteine <=> Protein C-terminal S-farnesyl-L-cysteine methyl ester. S-Adenosyl-L-methionine + Protein C-terminal S-farnesyl-L-cysteine <=> S-Adenosyl-L-homocysteine + Protein C-terminal S-farnesyl-L-cysteine methyl ester (R04496, EC 2.1.1.100). Catalysed by protein-S-isoprenylcysteine O-methyltransferase: ICMT (107126275).
* Farnesylcysteine <=> 2-trans,6-trans-Farnesal. Farnesylcysteine + Oxygen + H2O <=> 2-trans,6-trans-Farnesal + L-Cysteine + Hydrogen peroxide (R09562, EC 1.8.3.5, 1.8.3.6). Catalysed by prenylcysteine oxidase / farnesylcysteine lyase: PCYOX1L (107111648), 107118770, 107118771.
* Lanosterol <=> 4,4-Dimethyl-5alpha-cholesta-8,14,24-trien-3beta-ol. Lanosterol + 6 Reduced ferredoxin + 6 H+ + 3 Oxygen <=> 4,4-Dimethyl-5alpha-cholesta-8,14,24-trien-3beta-ol + Formate + 6 Oxidized ferredoxin + 4 H2O (R12323, EC 1.14.15.36). Catalysed by sterol 14alpha-demethylase: 107108228.
* Zymosterol <=> 5alpha-Cholest-8-en-3beta-ol. Zymosterol + NADPH + H+ <=> 5alpha-Cholest-8-en-3beta-ol + NADP+ (R07498, EC 1.3.1.72). Catalysed by Delta24-sterol reductase: DHCR24.
* Acyl-carrier protein + Malonyl-CoA <=> Malonyl-[acyl-carrier protein]. Malonyl-CoA + Acyl-carrier protein <=> CoA + Malonyl-[acyl-carrier protein] (R01626, EC 2.3.1.39). Catalysed by [acyl-carrier-protein] S-malonyltransferase: MCAT (107120310).
* Acetyl-CoA + Oxaloacetate <=> Citrate. ATP + Citrate + CoA <=> ADP + Orthophosphate + Acetyl-CoA + Oxaloacetate (R00352, EC 2.3.3.8). Catalysed by ATP citrate (pro-S)-lyase: ACLY (107116244).
* Acetyl-CoA <=> Malonyl-CoA. ATP + Acetyl-CoA + HCO3- <=> ADP + Orthophosphate + Malonyl-CoA (R00742, EC 6.4.1.2). Catalysed by acetyl-CoA carboxylase / biotin carboxylase 2: ACACB (107112178); acetyl-CoA carboxylase / biotin carboxylase 1: ACACA (107118216).
* Acetaldehyde <=> Acetate. Acetaldehyde + NAD+ + H2O <=> Acetate + NADH + H+ (R00710, EC 1.2.1.3). Catalysed by aldehyde dehydrogenase (NAD+): ALDH3A2 (107111228), ALDH2 (107112148), ALDH16A1 (107116599); aldehyde dehydrogenase family 9 member A1: 107106980, ALDH9A1 (107118664); aldehyde dehydrogenase family 7 member A1: ALDH7A1 (107112391).
* Acetate <=> Acetyl-CoA. ATP + Acetate + CoA <=> AMP + Diphosphate + Acetyl-CoA (R00235, EC 6.2.1.1). Catalysed by acetyl-CoA synthetase: ACSS2 (107122243), 107123182, ACSS1 (107124255).
* Propanoyl-CoA + Acetyl-CoA <=> 2-Methylacetoacetyl-CoA. Propanoyl-CoA + Acetyl-CoA <=> CoA + 2-Methylacetoacetyl-CoA (R00927, EC 2.3.1.16). Catalysed by acetyl-CoA acyltransferase 2: ACAA2; acetyl-CoA acyltransferase: HADHB; acetyl-CoA acyltransferase 1: ACAA1.
* cis-beta-D-Glucosyl-2-hydroxycinnamate <=> cis-2-Hydroxycinnamate. cis-beta-D-Glucosyl-2-hydroxycinnamate + H2O <=> cis-2-Hydroxycinnamate + D-Glucose (R04998, EC 3.2.1.21). Catalysed by beta-glucosidase: 107108312; beta-glucosidase: 107115417.
* Acetaldehyde <=> Acetate. Acetaldehyde + NADP+ + H2O <=> Acetate + NADPH + H+ (R00711, EC 1.2.1.5). Catalysed by aldehyde dehydrogenase (NAD(P)+): 107112043, 107121288.
* Very-long-chain acyl-CoA + Malonyl-CoA <=> Very-long-chain 3-oxoacyl-CoA. Very-long-chain acyl-CoA + Malonyl-CoA <=> Very-long-chain 3-oxoacyl-CoA + CO2 + CoA (R10825, EC 2.3.1.199). Catalysed by elongation of very long chain fatty acids protein 6: ELOVL6 (107122700); elongation of very long chain fatty acids protein 2: ELOVL2 (107111768); elongation of very long chain fatty acids protein 5: ELOVL5 (107121119); elongation of very long chain fatty acids protein 1: ELOVL1 (107106450); elongation of very long chain fatty acids protein 4: ELOVL4 (107121888); elongation of very long chain fatty acids protein 7: ELOVL7 (107111936).
* Malonyl-CoA <=> Dodecanoyl-[acyl-carrier protein]. Malonyl-CoA + Acetyl-CoA <=> Dodecanoyl-[acyl-carrier protein] (R11671). Catalysed by [acyl-carrier-protein] S-malonyltransferase: MCAT.
* 4-Hydroxybenzoate + all-trans-Nonaprenyl diphosphate <=> 3-Nonaprenyl-4-hydroxybenzoate. all-trans-Nonaprenyl diphosphate + 4-Hydroxybenzoate <=> Diphosphate + 3-Nonaprenyl-4-hydroxybenzoate (R07273, EC 2.5.1.39). Catalysed by 4-hydroxybenzoate polyprenyltransferase: COQ2.
* (9Z,12Z,15Z)-Octadecatrienoic acid <=> Stearidonic acid. (9Z,12Z,15Z)-Octadecatrienoic acid + Reduced acceptor + Oxygen <=> Stearidonic acid + Acceptor + 2 H2O (R07861, EC 1.14.19.-). Catalysed by acyl-CoA 6-desaturase (Delta-6 desaturase): FADS2 (107108854).
* L-Aspartate <=> Oxaloacetate. L-Aspartate + 2-Oxoglutarate <=> Oxaloacetate + L-Glutamate (R00355, EC 2.6.1.1). Catalysed by aspartate aminotransferase, cytoplasmic: GOT1L1, GOT1; aspartate aminotransferase, mitochondrial: GOT2.
* Pyruvate <=> Phosphoenolpyruvate. ATP + Pyruvate <=> ADP + Phosphoenolpyruvate (R00200, EC 2.7.1.40). Catalysed by pyruvate kinase: PKM (107116858); pyruvate kinase isozymes R/L: PKLR (107119573).

Name of this pathway: Biosynthesis of secondary metabolites - Gekko japonicus (Schlegel's Japanese gecko)
KEGG pathway gja01110
Class: Pathway map
